De Novo Triacylglycerol Biosynthesis TG(a-25:0/16:0/15:0) (PW164751)

Organism: Bos taurus
Category: Metabolic
Propagated by homology from PW039788

Description:
A triglyceride (TG, triacylglycerol, TAG, or triacylglyceride) is an ester derived from glycerol and three fatty acids. Triglycerides are the main constituents of body fat in humans and other animals, as well as vegetable fat. They are also present in the blood to enable the bidirectional transference of adipose fat and blood glucose from the liver, and are a major component of human skin oils. (Wikipedia) De novo biosynthesis of triglycerides is also known as the phosphatidic acid pathway, and it is mainly associated with the liver and adipose tissue. All membrane-localized enzymes are coloured dark green in the image. First, dihydroxyacetone phosphate (or glycerone phosphate) from glycolysis is used by the cytosolic enzyme glycerol-3-phosphate dehydrogenase [NAD(+)] to synthesize sn-glycerol 3-phosphate. Second, the mitochondrial outer membrane enzyme glycerol-3-phosphate acyltransferase esterifies an acyl-group to the sn-1 position of sn-glycerol 3-phosphate to form 1-acyl-sn-glycerol 3-phosphate (lysophosphatidic acid or LPA). The next three steps are localized to the endoplasmic reticulum membrane. The enzyme 1-acyl-sn-glycerol-3-phosphate acyltransferase converts LPA into phosphatidic acid (1,2-diacyl-sn-glycerol 3-phosphate) by esterifying an acyl-group to the sn-2 position of the glycerol backbone. Next, magnesium-dependent phosphatidate phosphatase catalyzes the conversion of phosphatidic acid into diacylglycerol. Last, the enzyme diacylglycerol O-acyltransferase synthesizes triacylglycerol from diacylglycerol and a fatty acyl-CoA.

Reactions among these elements:
1. PA(a-25:0/16:0) + Water => DG(a-25:0/16:0/0:0) + Phosphate; catalyst: Phosphatidate phosphatase
2. DG(a-25:0/16:0/0:0) + Pentadecanoyl-CoA => TG(a-25:0/16:0/15:0) + Coenzyme A; catalyst: Diacylglycerol O-acyltransferase
3. Dihydroxyacetone phosphate + NADH => Glycerol 3-phosphate + NAD; catalyst: Glycerol-3-phosphate dehydrogenase [NAD(+)], cytoplasmic (GPD1)
4. Anteisopentacosanoyl-CoA + Glycerol 3-phosphate => Coenzyme A + LysoPA(a-25:0/0:0); catalyst: Glycerol-3-phosphate acyltransferase (GNPAT)

Proteins:
Glycerol-3-phosphate dehydrogenase [NAD(+)], cytoplasmic (GPD1, Q5EA88)

Metabolites:
Anteisopentacosanoyl-CoA; Coenzyme A; DG(a-25:0/16:0/0:0); Dihydroxyacetone phosphate; Glycerol 3-phosphate; Hydrogen Ion; LysoPA(a-25:0/0:0); NAD; NADH; PA(a-25:0/16:0); Pentadecanoyl-CoA; Phosphate; TG(a-25:0/16:0/15:0); Water